Cardiolipin Biosynthesis CL(18:1(9Z)/16:0/22:5(7Z,10Z,13Z,16Z,19Z)/20:3(11Z,14Z,17Z)) (SMP0291646)

Organism: Mus musculus
Category: Metabolite Pathway / Metabolic

Summary
Cardiolipin (CL) is an important component of the inner mitochondrial membrane where it constitutes about 20% of the total lipid composition. It is essential for the optimal function of numerous enzymes that are involved in mitochondrial energy metabolism (Wikipedia). Cardiolipin biosynthesis occurs mainly in the mitochondria, but there also exists an alternative synthesis route for CDP-diacylglycerol that takes place in the endoplasmic reticulum. This second route may supplement this pathway. All membrane-localized enzymes are coloured dark green in the image. First, dihydroxyacetone phosphate (or glycerone phosphate) from glycolysis is used by the cytosolic enzyme glycerol-3-phosphate dehydrogenase [NAD(+)] to synthesize sn-glycerol 3-phosphate. Second, the mitochondrial outer membrane enzyme glycerol-3-phosphate acyltransferase esterifies an acyl-group to the sn-1 position of sn-glycerol 3-phosphate to form 1-acyl-sn-glycerol 3-phosphate (lysophosphatidic acid or LPA). Third, the enzyme 1-acyl-sn-glycerol-3-phosphate acyltransferase converts LPA into phosphatidic acid (PA or 1,2-diacyl-sn-glycerol 3-phosphate) by esterifying an acyl-group to the sn-2 position of the glycerol backbone. PA is then transferred to the inner mitochondrial membrane to continue cardiolipin synthesis. Fourth, magnesium-dependent phosphatidate cytidylyltransferase catalyzes the conversion of PA into CDP-diacylglycerol. Fifth, CDP-diacylglycerol--glycerol-3-phosphate 3-phosphatidyltransferase synthesizes phosphatidylglycerophosphate (PGP). Sixth, phosphatidylglycerophosphatase and protein-tyrosine phosphatase dephosphorylates PGP to form phosphatidylglycerol (PG). Last, cardiolipin synthase catalyzes the synthesis of cardiolipin by transferring a phosphatidyl group from a second CDP-diacylglycerol to PG. It requires a divalent metal cation cofactor.

Reactions among these elements
1. Cytidine triphosphate + PA(18:1(9Z)/16:0) => Pyrophosphate + CDP-DG(18:1(9Z)/16:0); catalyst: Phosphatidate cytidylyltransferase 2 (Cds2)
2. Dihydroxyacetone phosphate + NADH => Glycerol 3-phosphate + NAD; catalyst: Glycerol-3-phosphate dehydrogenase [NAD(+)], cytoplasmic (Gpd1)
3. CDP-DG(18:1(9Z)/16:0) + Glycerol 3-phosphate => PGP(18:1(9Z)/16:0) + Cytidine monophosphate; catalyst: CDP-diacylglycerol--glycerol-3-phosphate 3-phosphatidyltransferase, mitochondrial (Pgs1)
4. Oleoyl-CoA + Glycerol 3-phosphate => Coenzyme A + LysoPA(18:1(9Z)/0:0); catalyst: Glycerol-3-phosphate acyltransferase (Gpam), glycerol-3-phosphate acyltransferase

Proteins
Glycerol-3-phosphate dehydrogenase [NAD(+)], cytoplasmic (Gpd1, P13707); Glycerol-3-phosphate dehydrogenase [NAD(+)], cytoplasmic (Gpd1, Q5DTS5); 1-Acyl-sn-glycerol-3-phosphate acyltransferase epsilon (Agpat5, Q9D1E8); 1-acyl-sn-glycerol-3-phosphate acyltransferase epsilon (Agpat5, Q8CGN6); Phosphatidate cytidylyltransferase 2 (Cds2, Q99L43); Phosphatidate cytidylyltransferase 2 (Cds2, Q6NSU1); CDP-diacylglycerol--glycerol-3-phosphate 3-phosphatidyltransferase, mitochondrial (Pgs1, Q8BHF7); CDP-diacylglycerol--glycerol-3-phosphate 3-phosphatidyltransferase, mitochondrial (Pgs1, Q8R4R7); Phosphatidylglycerophosphatase and protein-tyrosine phosphatase 1 (Ptpmt1, Q66GT5); Phosphatidylglycerophosphatase and protein-tyrosine phosphatase 1 (Ptpmt1, Q9D622); Glycerol-3-phosphate acyltransferase; Cardiolipin synthase

Genes in the diagram
Gpam, Crls1

Metabolites
CDP-DG(18:1(9Z)/16:0); Coenzyme A; Cytidine monophosphate; Cytidine triphosphate; Dihydroxyacetone phosphate; Glycerol 3-phosphate; Hydrogen Ion; LysoPA(18:1(9Z)/0:0); NAD; NADH; Oleoyl-CoA; PA(18:1(9Z)/16:0); PG(16:0/16:0); PGP(18:1(9Z)/16:0); Phosphate; Pyrophosphate; Water

References
PMID 3027100, PMID 3755721, PMID 3015943, PMID 1721057, PMID 16682971, PMID 16141072